Peptide metabolism in Intestinibacter nov ERR2221096
Subsystem of AGORA2 Intestinibacter nov ERR2221096, a genome-scale metabolic model of Intestinibacter nov ERR2221096, version 2.01. It holds 18 reactions and 4 genes.
Reactions are grouped by the subsystem they have in other AGORA2 strains.

1. Hydrolysis of L-alanyl-L-aspartate (ALAASP1c), EC 3.4.11.23
   L-alanyl-L-aspartate + H2O <=> L-alanine + L-aspartate  (cytoplasm)
   Genes: ERR2221096.contigs.RAST.CDS.1498 or ERR2221096.contigs.RAST.CDS.2231 or ERR2221096.contigs.RAST.CDS.2614 or ERR2221096.contigs.RAST.CDS.1457

2. Hydrolysis of L-alanyl-L-glutamine (ALAGLN1c), EC 3.4.11.23
   L-alanyl-L-glutamine + H2O <=> L-alanine + L-glutamine  (cytoplasm)
   Genes: ERR2221096.contigs.RAST.CDS.2231 or ERR2221096.contigs.RAST.CDS.1498 or ERR2221096.contigs.RAST.CDS.2614 or ERR2221096.contigs.RAST.CDS.1457

3. Hydrolysis of L-alanyl-L-glutamate (ALAGLU1c), EC 3.4.11.23
   L-alanyl-L-glutamate + H2O <=> L-alanine + L-glutamate  (cytoplasm)
   Genes: ERR2221096.contigs.RAST.CDS.2231 or ERR2221096.contigs.RAST.CDS.1498 or ERR2221096.contigs.RAST.CDS.2614 or ERR2221096.contigs.RAST.CDS.1457

4. Hydrolysis of L-alanylglycine (ALAGLY1c), EC 3.4.11.23
   L-alanylglycine + H2O <=> L-alanine + Glycine  (cytoplasm)
   Genes: ERR2221096.contigs.RAST.CDS.1498 or ERR2221096.contigs.RAST.CDS.2231 or ERR2221096.contigs.RAST.CDS.2614 or ERR2221096.contigs.RAST.CDS.1457

5. Hydrolysis of L-alanyl-L-histidine (ALAHIS1c), EC 3.4.11.23
   L-alanyl-L-histidine + H2O <=> L-alanine + L-histidine  (cytoplasm)
   Genes: ERR2221096.contigs.RAST.CDS.2231 or ERR2221096.contigs.RAST.CDS.1498 or ERR2221096.contigs.RAST.CDS.2614 or ERR2221096.contigs.RAST.CDS.1457

6. Hydrolysis of L-alanyl-L-leucine (ALALEU1c), EC 3.4.11.23
   L-alanyl-L-leucine + H2O <=> L-alanine + L-leucine  (cytoplasm)
   Genes: ERR2221096.contigs.RAST.CDS.1498 or ERR2221096.contigs.RAST.CDS.2231 or ERR2221096.contigs.RAST.CDS.2614 or ERR2221096.contigs.RAST.CDS.1457

7. Hydrolysis of L-alanyl-L-threonine (ALATHR1c), EC 3.4.11.23
   L-alanyl-L-threonine + H2O <=> L-alanine + L-threonine  (cytoplasm)
   Genes: ERR2221096.contigs.RAST.CDS.2231 or ERR2221096.contigs.RAST.CDS.1498 or ERR2221096.contigs.RAST.CDS.2614 or ERR2221096.contigs.RAST.CDS.1457

8. Hydrolysis of L-methionyl-L-alanine (METALA1c), EC 3.4.11.23
   H2O + L-methionyl-L-alanine <=> L-alanine + L-methionine  (cytoplasm)
   Genes: ERR2221096.contigs.RAST.CDS.2231 or ERR2221096.contigs.RAST.CDS.1498 or ERR2221096.contigs.RAST.CDS.2614 or ERR2221096.contigs.RAST.CDS.1457

9. Hydrolysis of Glycyl-L-methionine (GLYMET1c), EC 3.4.11.23
   Glycyl-L-methionine + H2O <=> Glycine + L-methionine  (cytoplasm)
   Genes: ERR2221096.contigs.RAST.CDS.1498 or ERR2221096.contigs.RAST.CDS.2231 or ERR2221096.contigs.RAST.CDS.2614 or ERR2221096.contigs.RAST.CDS.1457

10. Hydrolysis of Glycyl-L-asparagine (GLYASN1c), EC 3.4.11.23
   Glycyl-L-asparagine + H2O <=> L-asparagine + Glycine  (cytoplasm)
   Genes: ERR2221096.contigs.RAST.CDS.2231 or ERR2221096.contigs.RAST.CDS.1498 or ERR2221096.contigs.RAST.CDS.2614 or ERR2221096.contigs.RAST.CDS.1457

11. Hydrolysis of Glycyl-L-aspartate (GLYASP1c), EC 3.4.11.23
   Glycyl-L-aspartate + H2O <=> L-aspartate + Glycine  (cytoplasm)
   Genes: ERR2221096.contigs.RAST.CDS.1498 or ERR2221096.contigs.RAST.CDS.2231 or ERR2221096.contigs.RAST.CDS.2614 or ERR2221096.contigs.RAST.CDS.1457

12. Hydrolysis of Glycyl-L-glutamine (GLYGLN1c), EC 3.4.11.23
   Glycyl-L-glutamine + H2O <=> L-glutamine + Glycine  (cytoplasm)
   Genes: ERR2221096.contigs.RAST.CDS.1498 or ERR2221096.contigs.RAST.CDS.2231 or ERR2221096.contigs.RAST.CDS.2614 or ERR2221096.contigs.RAST.CDS.1457

13. Hydrolysis of Glycyl-L-glutamate (GLYGLU1c), EC 3.4.11.23
   Glycyl-L-glutamate + H2O <=> L-glutamate + Glycine  (cytoplasm)
   Genes: ERR2221096.contigs.RAST.CDS.1498 or ERR2221096.contigs.RAST.CDS.2231 or ERR2221096.contigs.RAST.CDS.2614 or ERR2221096.contigs.RAST.CDS.1457

14. Hydrolysis of Glycylleucine (GLYLEUHYDROc), EC 3.4.11.2
   Glycylleucine + H2O <=> Glycine + L-leucine  (cytoplasm)
   Genes: ERR2221096.contigs.RAST.CDS.2231 or ERR2221096.contigs.RAST.CDS.1498 or ERR2221096.contigs.RAST.CDS.2614 or ERR2221096.contigs.RAST.CDS.1457

15. Hydrolysis of Glycylphenylalanine (GLYPHEHYc), EC 3.4.11.2
   Glycylphenylalanine + H2O <=> Glycine + L-phenylalanine  (cytoplasm)
   Genes: ERR2221096.contigs.RAST.CDS.2231 or ERR2221096.contigs.RAST.CDS.1498 or ERR2221096.contigs.RAST.CDS.2614 or ERR2221096.contigs.RAST.CDS.1457

16. Hydrolysis of Prolylglycine (GLYPROPRO1c), EC 3.4.13.18
   Glycylproline + H2O <=> Glycine + L-proline  (cytoplasm)
   Genes: ERR2221096.contigs.RAST.CDS.1498 or ERR2221096.contigs.RAST.CDS.2231 or ERR2221096.contigs.RAST.CDS.2614 or ERR2221096.contigs.RAST.CDS.1457

17. Hydrolysis of Glycyl-L-tyrosine (GLYTYR1c), EC 3.4.11.23
   Glycyl-L-tyrosine + H2O <=> Glycine + L-tyrosine  (cytoplasm)
   Genes: ERR2221096.contigs.RAST.CDS.2231 or ERR2221096.contigs.RAST.CDS.1498 or ERR2221096.contigs.RAST.CDS.2614 or ERR2221096.contigs.RAST.CDS.1457

18. Gly-Cys aminopeptidase (AMPTASEGC)
   Gly-Cys + H2O => L-cysteine + Glycine  (cytoplasm)
   Genes: ERR2221096.contigs.RAST.CDS.2231 or ERR2221096.contigs.RAST.CDS.1498 or ERR2221096.contigs.RAST.CDS.2614 or ERR2221096.contigs.RAST.CDS.1457